Organism: Rattus norvegicus
Category: Metabolic

Description
A triglyceride (TG, triacylglycerol, TAG, or triacylglyceride) is an ester derived from glycerol and three fatty acids. Triglycerides are the main constituents of body fat in humans and other animals, as well as vegetable fat. They are also present in the blood to enable the bidirectional transference of adipose fat and blood glucose from the liver, and are a major component of human skin oils (Wikipedia). De novo biosynthesis of triglycerides is also known as the phosphatidic acid pathway, and it is mainly associated with the liver and adipose tissue. All membrane-localized enzymes are coloured dark green in the image. First, dihydroxyacetone phosphate (or glycerone phosphate) from glycolysis is used by the cytosolic enzyme glycerol-3-phosphate dehydrogenase [NAD(+)] to synthesize sn-glycerol 3-phosphate. Second, the mitochondrial outer membrane enzyme glycerol-3-phosphate acyltransferase esterifies an acyl-group to the sn-1 position of sn-glycerol 3-phosphate to form 1-acyl-sn-glycerol 3-phosphate (lysophosphatidic acid or LPA). The next three steps are localized to the endoplasmic reticulum membrane. The enzyme 1-acyl-sn-glycerol-3-phosphate acyltransferase converts LPA into phosphatidic acid (1,2-diacyl-sn-glycerol 3-phosphate) by esterifying an acyl-group to the sn-2 position of the glycerol backbone. Next, magnesium-dependent phosphatidate phosphatase catalyzes the conversion of phosphatidic acid into diacylglycerol. Last, the enzyme diacylglycerol O-acyltransferase synthesizes triacylglycerol from diacylglycerol and a fatty acyl-CoA.

Proteins
Glycerol-3-phosphate dehydrogenase [NAD(+)] (Gpd1l, D3ZAP9); Glycerol-3-phosphate acyltransferase 2, mitochondrial (Gpat2, D3ZI76); 1-acylglycerol-3-phosphate O-acyltransferase 1; Lipin 2; Diacylglycerol O-acyltransferase 1 (Dgat1, Q9ERM3)

Metabolites
Coenzyme A; DG(15:0/18:0/0:0); Dihydroxyacetone phosphate; Erucoyl-CoA; Glycerol 3-phosphate; Hydrogen Ion; LPA(15:0/0:0); NAD; NADH; PA(15:0/18:0); Pentadecanoyl-CoA; Phosphate; Stearoyl-CoA; TG(15:0/18:0/22:1(13Z)); Water

Reactions and transport
1. NADH + Dihydroxyacetone phosphate + Hydrogen Ion => NAD + Glycerol 3-phosphate; enzyme: Glycerol-3-phosphate dehydrogenase [NAD(+)], cytoplasmic (Gpd1l)
2. Pentadecanoyl-CoA + Glycerol 3-phosphate => Coenzyme A + LPA(15:0/0:0); enzyme: Glycerol-3-phosphate acyltransferase 2, mitochondrial (Gpat2)
3. Transport: LPA(15:0/0:0) [Mitochondrial Outer Membrane] => LPA(15:0/0:0) [Endoplasmic Reticulum Membrane]
4. Stearoyl-CoA + LPA(15:0/0:0) => Coenzyme A + PA(15:0/18:0); enzyme: 1-acylglycerol-3-phosphate O-acyltransferase 1
5. PA(15:0/18:0) + Water => DG(15:0/18:0/0:0) + Phosphate; enzyme: Lipin 2
6. DG(15:0/18:0/0:0) + Erucoyl-CoA => Coenzyme A + TG(15:0/18:0/22:1(13Z)); enzyme: Diacylglycerol O-acyltransferase (Dgat1)

Linked pathways
Glycolysis via Dihydroxyacetone phosphate

Pathway: De Novo Triacylglycerol Biosynthesis TG(15:0/18:0/22:1(13Z)) (SMP0088850, PW089869)